Fructose and mannose metabolism in Blautia hydrogenotrophica (metagenomic species pangenome msp_0112)
Subsystem of Gut microbiome atlas model msp_0112, a genome-scale metabolic model of Blautia hydrogenotrophica (metagenomic species pangenome msp_0112). It holds 17 reactions.
The model file names no subsystems; reactions are grouped by the subsystem or pathway that their identifiers have in BiGG, VMH, KEGG or MetaCyc, so a group may be only a fragment of its pathway.

- NAD + Sorbitol <-> NADH + H+ + D-Fructose in the cytosol. D-Glucitol:NAD+ 2-oxidoreductase (EC 1.1.1.14, 1.1.1.15), no gene assigned.
- H+ + D-Fructose + Protein N-pros-phosphohistidine -> D-fructose-1-phosphate + Protein histidine in the cytosol. Protein-N(pai)-phosphohistidine:sugar N(pai)-phosphotransferase (EC 2.7.1.69), no gene assigned.
- ATP + D-fructose-1-phosphate -> ADP + D-fructose-1,6-bisphosphate in the cytosol. ATP:D-fructose-1-phosphate 6-phosphotransferase (EC 2.7.1.56), no gene assigned.
- D-fructose-1-phosphate -> Glycerone-phosphate + D-Glyceraldehyde in the cytosol. D-Fructose 1-phosphate D-glyceraldehyde-3-phosphate-lyase (EC 4.1.2.13), no gene assigned.
- L-Fuculose1-phosphate <-> Glycerone-phosphate + L-Lactaldehyde in the cytosol. L-Fuculose-1-phosphate lactaldehyde-lyase (EC 4.1.2.17), no gene assigned.
- L-Rhamnulose 1-phosphate <-> Glycerone-phosphate + L-Lactaldehyde in the cytosol. L-Rhamnulose-1-phosphate lactaldehyde-lyase (EC 4.1.2.19), no gene assigned.
- ATP + D-Glyceraldehyde -> ADP + Glyceraldehyde3-phosphate in the cytosol. ATP:D-glyceraldehyde 3-phosphotransferase (EC 2.7.1.28), no gene assigned.
- ATP + L-Rhamnulose <-> ADP + L-Rhamnulose 1-phosphate in the cytosol. ATP:L-rhamnulose 1-phosphotransferase (EC 2.7.1.5), no gene assigned.
- L-Fucose <-> L-Fuculose in the cytosol. L-Fucose ketol-isomerase (EC 5.3.1.25), no gene assigned.
- ATP + L-Fuculose -> ADP + L-Fuculose1-phosphate in the cytosol. ATP:L-fuculose 1-phosphotransferase (EC 2.7.1.51), no gene assigned.
- ATP + D-Allose -> ADP + D-Allose 6-phosphate in the cytosol. ATP:D-allose 6-phosphotransferase (EC 2.7.1.55), no gene assigned.
- L-Rhamnonate -> H2O + 2-Dehydro-3-deoxy-L-rhamnonate in the cytosol. L-Rhamnonate hydro-lyase (EC 4.2.1.90), no gene assigned.
- H+ + D-Mannose + Protein N-pros-phosphohistidine -> D-mannose-6-phosphate + Protein histidine in the cytosol. Protein-N(pai)-phosphohistidine:sugar N(pai)-phosphotransferase (EC 2.7.1.69), no gene assigned.
- D-mannose-6-phosphate <-> D-Mannose1-phosphate in the cytosol. D-Mannose 6-phosphate 1,6-phosphomutase (EC 5.4.2.8), no gene assigned.
- GTP + D-Mannose1-phosphate <-> PPi + GDP-mannose in the cytosol. GTP:alpha-D-mannose-1-phosphate guanylyltransferase (EC 2.7.7.13), no gene assigned.
- GDP-mannose -> H2O + GDP-4-dehydro-D-rhamnose in the cytosol. GDPmannose 4,6-hydro-lyase (EC 4.2.1.47), no gene assigned.
- NADPH + H+ + GDP-4-dehydro-D-rhamnose -> NADP + GDP-L-fucose in the cytosol. GDP-L-fucose:NADP+ 4-oxidoreductase (3,5-epimerizing) (EC 1.1.1.271), no gene assigned.